Two-component system - Bifidobacterium animalis subsp. lactis Bl12
KEGG pathway bani02020
Organism: Bifidobacterium animalis subsp. lactis Bl12 (Prokaryotes > Bacteria > Actinomycetota > Bifidobacterium)
Derived from the reference map by orthology, which does not show that the pathway is active here.
Class: Environmental Information Processing > Signal transduction

[Interactions and regulation (reference wiring, genes placed by orthology)]
Orthophosphate is linked to BL12_01715 [senX3]/BL12_02270 [senX3] (relation type not given).
BL12_01715 [senX3]/BL12_02270 [senX3] activates BL12_01720 [regX3] by phosphorylation.
BL12_01720 [regX3] induces expression of BL12_01725 [pstS] and BL12_01715 [senX3]/BL12_02270 [senX3].
BL12_00965 [glnD] activates BL12_00960 [glnB].

[Genes]
BL12_01715: ATP-binding protein [K07768; EC 2.7.13.3]
BL12_02270: ATP-binding protein [K07768; EC 2.7.13.3]
BL12_01720: response regulator transcription factor [K07776]
BL12_01725: phosphate ABC transporter substrate-binding protein PstS [K02040]
BL12_00505: trypsin-like peptidase domain-containing protein [K08372; EC 3.4.21.-]
dnaA (BL12_00005): chromosomal replication initiator protein DnaA [K02313]
BL12_02780: response regulator transcription factor [K07684]
BL12_05860: response regulator transcription factor [K07693]
BL12_01030: ATPase, T2SS/T4P/T4SS family [K02283; EC 7.4.2.8]
BL12_01035: pilus assembly protein [K12510]
BL12_01040: type II secretion system F family protein [K12511]
BL12_00965: nucleotidyltransferase domain-containing protein [K00990; EC 2.7.7.59]
BL12_00960: P-II family nitrogen regulator [K04751]
glnA (BL12_03495): type I glutamate--ammonia ligase [K01915; EC 6.3.1.2]
glnA (BL12_06105): type I glutamate--ammonia ligase [K01915; EC 6.3.1.2]
BL12_06805: Crp/Fnr family transcriptional regulator [K10914]
BL12_02315: low molecular weight protein-tyrosine-phosphatase [K25307; EC 3.1.3.48]
BL12_07055: low molecular weight phosphatase family protein [K25307; EC 3.1.3.48]
